12918_2018_542_MOESM2_ESM (PNNL-CompBio/Yarrowia-Modeling): Cysteine Metabolism
Organism: Yarrowia lipolytica CLIB122
9 reactions and 9 genes.

reaction | equation | compartment | EC | gene rule | PMID
SERATi: serine O acetyltransferase irreversible | Acetyl_CoA + L_Serine => Coenzyme_A + O Acetyl L serine | cytoplasm | - | - | -
CYSS: cysteine synthase | O Acetyl L serine + Hydrogen_sulfide => H + Acetate + L_Cysteine | cytoplasm | 2.5.1.47, 2.5.1.65 | YALI0E08536g | -
CYSTRS: Cysteinyl tRNA synthetase | ATP + L_Cysteine + tRNA Cys => AMP + Diphosphate + L Cysteinyl tRNA Cys | cytoplasm | 6.1.1.15, 6.1.1.16 | YALI0D15268g | -
SLFAT: sulfate adenylyltransferase ADP | H + ADP + Sulfate <=> Phosphate + Adenosine 5 phosphosulfate | cytoplasm | 2.7.7.5 | YALI0F30349g | -
ADSK: adenylyl sulfate kinase | ATP + Adenosine 5 phosphosulfate => H + ADP + 3 Phosphoadenylyl sulfate | cytoplasm | 2.7.1.25 | YALI0E00418g | -
PAPSR: phosphoadenylyl sulfate reductase thioredoxin | 3 Phosphoadenylyl sulfate + Reduced_thioredoxin => 2 H + Adenosine 3 5 bisphosphate + Sulfite + Oxidized_thioredoxin | cytoplasm | 1.8.4.8 | YALI0B08140g | -
BPNT: 3 5 bisphosphate nucleotidase | H2O + Adenosine 3 5 bisphosphate => Phosphate + AMP | cytoplasm | 3.1.3.7, 3.1.3.97 | YALI0F27665g | -
SULR: sulfite reductase NADPH2 | 3 H2O + 3 NADP+ + Hydrogen_sulfide <=> 5 H + 3 Nicotinamide adenine dinucleotide phosphate reduced + Sulfite | cytoplasm | 1.8.1.2 | (YALI0D11176g) or (YALI0E16368g) | -
SADT: sulfate adenylyltransferase | H + ATP + Sulfate => Diphosphate + Adenosine 5 phosphosulfate | cytoplasm | 2.7.7.4 | YALI0B08184g | -

Genes: YALI0E00418g, YALI0F27665g, YALI0E08536g, YALI0B08140g, YALI0F30349g, YALI0D11176g, YALI0E16368g, YALI0D15268g, YALI0B08184g